One subsystem of blankName (saezlab/metabo-usecases), a genome-scale metabolic model of an organism or community that the file does not name: 31 reactions and 28 genes.

- dolichyl-phosphate + H+ + O-D-mannosylprotein ⇌ [protein]-L-serine + dolichyl-phosphate-D-mannose in the cytosol. dolichyl-beta-D-mannosyl-phosphate:protein-serine O-D-mannosyltransferase (EC 2.4.1.109), encoded by Pomt1 or Pomt2. Rhea 17377; KEGG R04072; MetaNetX MNXR108635.
- PI pool + UDP-N-acetylglucosamine → H+ + N-acetyl-D-glucosaminylphosphatidylinositol + UDP in the cytosol. MAR08379 (EC 2.4.1.198), encoded by (Piga and Pigc and Pigh and Pigq) or Herc3 or Pigp or Pigyl or Pyurf. KEGG R05916; MetaNetX MNXR102820.
- H2O + N-acetyl-D-glucosaminylphosphatidylinositol → 6-(alpha-D-glucosaminyl)-1-phosphatidyl-1D-myo-inositol + acetate in the cytosol. MAR08380 (EC 3.5.1.89), encoded by Pigl. KEGG R05917; MetaNetX MNXR95257.
- 6-(alpha-D-glucosaminyl)-1-phosphatidyl-1D-myo-inositol + palmitoyl-CoA → CoA + glucosaminyl-acylphosphatidylinositol in the cytosol. MAR08381 (EC 2.3.-.-), encoded by Pigw. KEGG R05918; MetaNetX MNXR100415.
- PI pool + UDP-N-acetylglucosamine → H+ + N-acetyl-D-glucosaminylphosphatidylinositol + UDP in the endoplasmic reticulum. MAR07185 (EC 2.4.1.198), encoded by (Piga and Pigc and Pigh and Pigq) or Herc3 or Pigp or Pigyl or Pyurf. KEGG R05916; MetaNetX MNXR109940.
- H2O + N-acetyl-D-glucosaminylphosphatidylinositol → 6-(alpha-D-glucosaminyl)-1-phosphatidyl-1D-myo-inositol + acetate in the endoplasmic reticulum. MAR07186 (EC 3.5.1.89), encoded by Pigl. KEGG R05917; MetaNetX MNXR109941.
- 6-(alpha-D-glucosaminyl)-1-phosphatidyl-1D-myo-inositol + H2O → 6-(alpha-D-glucosaminyl)-1D-myo-inositol + 2 H+ + phosphatidate-LD-PI pool in the endoplasmic reticulum. glycoprotein-phosphatidylinositol phosphatidohydrolase (EC 3.1.4.50), encoded by Gpld1. KEGG R06623; MetaNetX MNXR110401.
- 6-(alpha-D-glucosaminyl)-1-phosphatidyl-1D-myo-inositol + palmitoyl-CoA → CoA + glucosaminyl-acylphosphatidylinositol in the endoplasmic reticulum. MAR07187 (EC 2.3.-.-), encoded by Pigw. KEGG R05918; MetaNetX MNXR109942.
- dolichyl-phosphate-D-mannose + glucosaminyl-acylphosphatidylinositol → dolichyl-phosphate + H+ + mgacpail heparan sulfate in the endoplasmic reticulum. MAR08383 (EC 2.4.1.-), encoded by Pigm and Pigx. KEGG R05919; MetaNetX MNXR100422, MNXR109943.
- dolichyl-phosphate-D-mannose + mgacpail heparan sulfate → dolichyl-phosphate + H+ + m2gacpail heparan sulfate in the endoplasmic reticulum. MAR08384 (EC 2.4.1.-), encoded by Pigv. KEGG R05921; MetaNetX MNXR100490, MNXR109945.
- dolichyl-phosphate-D-mannose + m2gacpail heparan sulfate → dolichyl-phosphate + H+ + m3gacpail heparan sulfate in the endoplasmic reticulum. MAR08385 (EC 2.4.1.-), encoded by Pigb. KEGG R05922; MetaNetX MNXR100499, MNXR109946.
- m3gacpail heparan sulfate + PE-LD pool → 1,2-diacylglycerol-LD-PE pool + em3gacpail heparan sulfate in the endoplasmic reticulum. MAR08393, encoded by Pigf or Pigg or Pigo. KEGG R08107; MetaNetX MNXR100501, MNXR111686.
- em3gacpail heparan sulfate + PE-LD pool → 1,2-diacylglycerol-LD-PE pool + emem2gacpail heparan sulfate in the endoplasmic reticulum. MAR08395, encoded by Pigf or Pigg.
- emem2gacpail heparan sulfate + PE-LD pool → 1,2-diacylglycerol-LD-PE pool + gpi heparan sulfate in the endoplasmic reticulum. MAR08399 (EC 2.7.-.-), encoded by Pign.
- glycophosphatidylinositol-(GPI)-anchored-protein-precursor + gpi heparan sulfate → gpi_prot heparan sulfate + gpi_sig in the endoplasmic reticulum. MAR08404, encoded by Gpaa1 and Pigk and Pigs and Pigt and Pigu. MetaNetX MNXR100539.
- gpi_prot heparan sulfate + H2O → dgpi_prot heparan sulfate + H+ + palmitate in the endoplasmic reticulum. MAR08405 (EC 3.1.-.-), encoded by Pgap1. MetaNetX MNXR100419.
- em3gacpail heparan sulfate + PE-LD pool → 1,2-diacylglycerol-LD-PE pool + em2emgacpail heparan sulfate in the endoplasmic reticulum. MAR08397 (EC 2.7.-.-), encoded by Pign.
- dolichyl-phosphate-D-mannose + em2emgacpail heparan sulfate → dolichyl-phosphate + H+ + mem2emgacpail heparan sulfate in the endoplasmic reticulum. MAR08390 (EC 2.4.1.-), encoded by Pigz. MetaNetX MNXR100530.
- glycophosphatidylinositol-(GPI)-anchored-protein-precursor + mem2emgacpail heparan sulfate → gpi_sig + mem2emgacpail_prot heparan sulfate in the endoplasmic reticulum. MAR08407, encoded by Gpaa1 and Pigk and Pigs and Pigt and Pigu. MetaNetX MNXR101316.
- em2emgacpail heparan sulfate + PE-LD pool → 1,2-diacylglycerol-LD-PE pool + gpi heparan sulfate in the endoplasmic reticulum. MAR08398, encoded by Pigf or Pigg. MetaNetX MNXR100527.
- em2emgacpail heparan sulfate + glycophosphatidylinositol-(GPI)-anchored-protein-precursor → em2emgacpail_prot heparan sulfate + gpi_sig in the endoplasmic reticulum. MAR08402, encoded by Gpaa1 and Pigk and Pigs and Pigt and Pigu.
- em2emgacpail_prot heparan sulfate + H2O → dem2emgacpail_prot heparan sulfate + H+ + palmitate in the endoplasmic reticulum. MAR08403 (EC 3.1.-.-), encoded by Pgap1. MetaNetX MNXR100417.
- m3gacpail heparan sulfate + PE-LD pool → 1,2-diacylglycerol-LD-PE pool + m2emgacpail heparan sulfate in the endoplasmic reticulum. MAR08394 (EC 2.7.-.-), encoded by Pign. MetaNetX MNXR100503.
- dolichyl-phosphate-D-mannose + m2emgacpail heparan sulfate → dolichyl-phosphate + H+ + m3emgacpail heparan sulfate in the endoplasmic reticulum. MAR08389 (EC 2.4.1.-), encoded by Pigz. MetaNetX MNXR100521.
- m3emgacpail heparan sulfate + PE-LD pool → 1,2-diacylglycerol-LD-PE pool + mem2emgacpail heparan sulfate in the endoplasmic reticulum. MAR08401, encoded by Pigf or Pigg or Pigo. MetaNetX MNXR101318.
- m2emgacpail heparan sulfate + PE-LD pool → 1,2-diacylglycerol-LD-PE pool + em2emgacpail heparan sulfate in the endoplasmic reticulum. MAR08396, encoded by Pigf or Pigg or Pigo. MetaNetX MNXR100518.
- glycophosphatidylinositol-(GPI)-anchored-protein-precursor + m3gacpail heparan sulfate → gpi_sig + m3gacpail_prot heparan sulfate in the endoplasmic reticulum. MAR08406, encoded by Gpaa1 and Pigk and Pigs and Pigt and Pigu. MetaNetX MNXR101312.
- m2gacpail heparan sulfate + PE-LD pool → 1,2-diacylglycerol-LD-PE pool + memgacpail heparan sulfate in the endoplasmic reticulum. MAR08392 (EC 2.7.-.-), encoded by Pign. KEGG R05920; MetaNetX MNXR100496, MNXR109944.
- dolichyl-phosphate-D-mannose + memgacpail heparan sulfate → dolichyl-phosphate + H+ + m2emgacpail heparan sulfate in the endoplasmic reticulum. MAR08388 (EC 2.4.1.-), encoded by Pigb. MetaNetX MNXR96318.
- mgacpail heparan sulfate + PE-LD pool → 1,2-diacylglycerol-LD-PE pool + emgacpail heparan sulfate in the endoplasmic reticulum. MAR08391 (EC 2.7.-.-), encoded by Pign. MetaNetX MNXR100486.
- dolichyl-phosphate-D-mannose + emgacpail heparan sulfate → dolichyl-phosphate + H+ + memgacpail heparan sulfate in the endoplasmic reticulum. MAR08387 (EC 2.4.1.-), encoded by Pigv. MetaNetX MNXR100516.

Subsystem: Glycosylphosphatidylinositol (GPI)-anchor biosynthesis